One subsystem of Mycoplasmoidaceae_MAG_06_testmultiplegenomes (TheMEMOLab/SalmonMicrobialGenomeAtlas_SMGA), a genome-scale metabolic model of an organism or community that the file does not name: 31 reactions and 19 genes.

reaction | equation | compartment | EC | gene rule | PMID
Adenylate Kinase | AMP + ATP <-> 2 ADP | cytosol | 2.7.4.3 | Mycoplasmoidaceae_MAG_06__testmultiplegenomes.RAST.CDS.927 | -
adenylate kinase (Inorganic triphosphate) | AMP + triphosphate(5-) <-> ADP + Diphosphate | cytosol | 2.7.4.3 | Mycoplasmoidaceae_MAG_06__testmultiplegenomes.RAST.CDS.927 | -
ADPribose Diphosphatase | ADPribose + Water -> AMP + 2 proton + alpha-D-Ribose 5-phosphate | cytosol | 3.6.1.13 | - | -
3, 5-Bisphosphate Nucleotidase | Water + adenosine 3,5-bismonophosphate(4-) -> AMP + hydrogenphosphate | cytosol | 3.1.3.7, 3.1.3.97 | - | -
Cytidylate Kinase (CMP) | ATP + CMP <-> ADP + CDP | cytosol | 2.7.4.14, 2.7.4.25 | Mycoplasmoidaceae_MAG_06__testmultiplegenomes.RAST.CDS.202 | -
Nucleoside-Diphosphate Kinase (ATP:CDP) | ATP + CDP <-> ADP + CTP | cytosol | 2.7.4.6 | - | -
Ribonucleoside-Diphosphate Reductase (CDP) | CDP + Reduced thioredoxin -> dCDP + Water + Oxidized thioredoxin | cytosol | 1.17.4.1 | Mycoplasmoidaceae_MAG_06__testmultiplegenomes.RAST.CDS.240 | -
Cytidylate Kinase (dCMP) | ATP + dCMP <-> ADP + dCDP | cytosol | 2.7.4.13, 2.7.4.14, 2.7.4.25 | Mycoplasmoidaceae_MAG_06__testmultiplegenomes.RAST.CDS.202 | -
Nucleoside-Diphosphate Kinase (ATP:dCDP) | ATP + dCDP <-> ADP + dCTP | cytosol | 2.7.4.6 | - | -
Deoxyguanylate Kinase (dGMP:ATP) | ATP + dGMP <-> ADP + dGDP | cytosol | 2.7.4.12, 2.7.4.13, 2.7.4.8 | Mycoplasmoidaceae_MAG_06__testmultiplegenomes.RAST.CDS.689 or Mycoplasmoidaceae_MAG_06__testmultiplegenomes.RAST.CDS.48 | -
Deoxyuridine Kinase (ATP:Deoxyuridine) | ATP + Deoxyuridine -> ADP + dUMP + proton | cytosol | 2.7.1.145, 2.7.1.21 | Mycoplasmoidaceae_MAG_06__testmultiplegenomes.RAST.CDS.589 | -
Thymidylate Synthase | dUMP + 5,10-Methylenetetrahydrofolate -> 7,8-Dihydrofolate + dTMP | cytosol | 2.1.1.45 | Mycoplasmoidaceae_MAG_06__testmultiplegenomes.RAST.CDS.1266 or Mycoplasmoidaceae_MAG_06__testmultiplegenomes.RAST.CDS.1265 or Mycoplasmoidaceae_MAG_06__testmultiplegenomes.RAST.CDS.354 | -
DTMP Kinase | ATP + dTMP -> ADP + dTDP | cytosol | 2.7.4.12, 2.7.4.13, 2.7.4.9 | Mycoplasmoidaceae_MAG_06__testmultiplegenomes.RAST.CDS.1345 | -
Nucleoside-Diphosphate Kinase (ATP:dTDP) | ATP + dTDP <-> ADP + dTTP | cytosol | 2.7.4.6 | - | -
ATP:dUMP Phosphotransferase | ATP + dUMP <-> ADP + dUDP | cytosol | - | Mycoplasmoidaceae_MAG_06__testmultiplegenomes.RAST.CDS.1345 | -
Deoxyuridine Phosphorylase | Deoxyuridine + hydrogenphosphate <-> 2-Deoxy-D-ribose 1-phosphate + uracil | cytosol | 2.4.2.1, 2.4.2.2, 2.4.2.3 | (Mycoplasmoidaceae_MAG_06__testmultiplegenomes.RAST.CDS.1193 or Mycoplasmoidaceae_MAG_06__testmultiplegenomes.RAST.CDS.1192 or Mycoplasmoidaceae_MAG_06__testmultiplegenomes.RAST.CDS.1191) or Mycoplasmoidaceae_MAG_06__testmultiplegenomes.RAST.CDS.1194 | -
guanosine kinase | ATP + Guanosine -> ADP + GMP + proton | cytosol | 2.7.1.73 | - | -
Guanylate Kinase (GMP:ATP) | ATP + GMP <-> ADP + GDP | cytosol | 2.7.4.8 | Mycoplasmoidaceae_MAG_06__testmultiplegenomes.RAST.CDS.48 or Mycoplasmoidaceae_MAG_06__testmultiplegenomes.RAST.CDS.689 | -
guanylate kinase (GMPdATP) | dATP + GMP <-> dADP + GDP | cytosol | 2.7.4.8 | Mycoplasmoidaceae_MAG_06__testmultiplegenomes.RAST.CDS.48 or Mycoplasmoidaceae_MAG_06__testmultiplegenomes.RAST.CDS.689 | -
ATP:AMP Phosphotransferase Ec:2.7.4.11 | ATP + dAMP(2-) <-> ADP + dADP | cytosol | - | Mycoplasmoidaceae_MAG_06__testmultiplegenomes.RAST.CDS.927 | -
Nucleoside-Diphosphate Kinase (ATP:UDP) | ATP + UDP <-> ADP + UTP | cytosol | 2.7.4.6 | - | -
CTP Synthase (NH3) | ATP + Ammonium + UTP -> ADP + CTP + 2 proton + hydrogenphosphate | cytosol | 6.3.4.2 | Mycoplasmoidaceae_MAG_06__testmultiplegenomes.RAST.CDS.772 or Mycoplasmoidaceae_MAG_06__testmultiplegenomes.RAST.CDS.771 | -
nucleoside-triphosphatase (GTP) | GTP + Water -> GDP + proton + hydrogenphosphate | cytosol | 3.6.1.15, 3.6.1.5, 3.6.5.1 | Mycoplasmoidaceae_MAG_06__testmultiplegenomes.RAST.CDS.1228 | -
guanosine-3,5-bis(diphosphate) 3-diphosphatase | Water + Guanosine 3,5-bis(diphosphate) -> GDP + Diphosphate | cytosol | 3.1.7.2 | Mycoplasmoidaceae_MAG_06__testmultiplegenomes.RAST.CDS.412 | -
Purine-Nucleoside Phosphorylase (Adenosine) | Adenosine + hydrogenphosphate <-> Adenine + alpha-D-Ribose 1-phosphate | cytosol | 2.4.2.1 | Mycoplasmoidaceae_MAG_06__testmultiplegenomes.RAST.CDS.1193 or Mycoplasmoidaceae_MAG_06__testmultiplegenomes.RAST.CDS.1191 or Mycoplasmoidaceae_MAG_06__testmultiplegenomes.RAST.CDS.1192 | -
Purine-Nucleoside Phosphorylase (Xanthosine) | hydrogenphosphate + xanthosine <-> alpha-D-Ribose 1-phosphate + Xanthine | cytosol | 2.4.2.-, 2.4.2.1 | Mycoplasmoidaceae_MAG_06__testmultiplegenomes.RAST.CDS.1192 or Mycoplasmoidaceae_MAG_06__testmultiplegenomes.RAST.CDS.1191 or Mycoplasmoidaceae_MAG_06__testmultiplegenomes.RAST.CDS.1193 | -
Ribonucleoside-Diphosphate Reductase (ADP) | ADP + Reduced thioredoxin -> dADP + Water + Oxidized thioredoxin | cytosol | 1.17.4.1 | Mycoplasmoidaceae_MAG_06__testmultiplegenomes.RAST.CDS.240 | -
Ribonucleoside-Diphosphate Reductase (GDP) | GDP + Reduced thioredoxin -> dGDP + Water + Oxidized thioredoxin | cytosol | 1.17.4.1 | Mycoplasmoidaceae_MAG_06__testmultiplegenomes.RAST.CDS.240 | -
Ribonucleoside-Diphosphate Reductase (UDP) | Reduced thioredoxin + UDP -> dUDP + Water + Oxidized thioredoxin | cytosol | 1.17.4.1 | Mycoplasmoidaceae_MAG_06__testmultiplegenomes.RAST.CDS.240 | -
Thymidine Kinase (ATP:Thymidine) | ATP + Thymidine -> ADP + dTMP + proton | cytosol | 2.7.1.145, 2.7.1.21 | Mycoplasmoidaceae_MAG_06__testmultiplegenomes.RAST.CDS.589 | -
UMP Kinase | ATP + UMP <-> ADP + UDP | cytosol | 2.7.4.14, 2.7.4.22, 2.7.4.4 | Mycoplasmoidaceae_MAG_06__testmultiplegenomes.RAST.CDS.32 | -

Genes: Mycoplasmoidaceae_MAG_06__testmultiplegenomes.RAST.CDS.927, Mycoplasmoidaceae_MAG_06__testmultiplegenomes.RAST.CDS.772, Mycoplasmoidaceae_MAG_06__testmultiplegenomes.RAST.CDS.771, Mycoplasmoidaceae_MAG_06__testmultiplegenomes.RAST.CDS.202, Mycoplasmoidaceae_MAG_06__testmultiplegenomes.RAST.CDS.689, Mycoplasmoidaceae_MAG_06__testmultiplegenomes.RAST.CDS.48, Mycoplasmoidaceae_MAG_06__testmultiplegenomes.RAST.CDS.1345, Mycoplasmoidaceae_MAG_06__testmultiplegenomes.RAST.CDS.589, Mycoplasmoidaceae_MAG_06__testmultiplegenomes.RAST.CDS.1193, Mycoplasmoidaceae_MAG_06__testmultiplegenomes.RAST.CDS.1192, Mycoplasmoidaceae_MAG_06__testmultiplegenomes.RAST.CDS.1191, Mycoplasmoidaceae_MAG_06__testmultiplegenomes.RAST.CDS.1194, Mycoplasmoidaceae_MAG_06__testmultiplegenomes.RAST.CDS.1228, Mycoplasmoidaceae_MAG_06__testmultiplegenomes.RAST.CDS.412, Mycoplasmoidaceae_MAG_06__testmultiplegenomes.RAST.CDS.240, Mycoplasmoidaceae_MAG_06__testmultiplegenomes.RAST.CDS.1266, Mycoplasmoidaceae_MAG_06__testmultiplegenomes.RAST.CDS.1265, Mycoplasmoidaceae_MAG_06__testmultiplegenomes.RAST.CDS.354, Mycoplasmoidaceae_MAG_06__testmultiplegenomes.RAST.CDS.32

Subsystem: Nucleotide interconversion